TBhypo3463_SEED_model (joshamilton/Hamilton_acI_2017): Vitamin B6 metabolism
Organism: an organism or community that the file does not name
3 reactions and 2 genes.
The model file names no subsystems; reactions are grouped by the subsystem or pathway that their identifiers have in BiGG, VMH, KEGG or MetaCyc, so a group may be only a fragment of its pathway.

1. D-erythrose 4-phosphate:NAD+ oxidoreductase (rxn01331_c0), EC 1.2.1.72
   D-Erythrose4-phosphate + H2O + NAD -> 2 H+ + NADH + 4-Phosphoerythronate  (cytosol_0)
   Genes: TBhypo3463_CDS_2348

2. O-Phospho-4-hydroxy-L-threonine:2-oxoglutarate aminotransferase (rxn03445_c0), EC 2.6.1.52
   4-(Phosphonooxy)-threonine + 2-Oxoglutarate <-> 2-Oxo-3-hydroxy-4-phosphobutanoate + L-Glutamate  (cytosol_0)
   Genes: TBhypo3463_CDS_1525

3. rxn05116 (rxn05116_c0)
   H+ + 2-Amino-3-oxo-4-phosphonooxybutyrate -> CO2 + 3-Amino-2-oxopropyl phosphate  (cytosol_0)
   Genes: unknown gene

Genes: TBhypo3463_CDS_2348, TBhypo3463_CDS_1525